Squalene and cholesterol synthesis in Escherichia coli MS 116 1
Subsystem of AGORA2 Escherichia coli MS 116 1, a genome-scale metabolic model of Escherichia coli MS 116 1, version 2.01. It holds 4 reactions and 7 genes.

- (R)-5-Diphosphomevalonate + ATP => ADP + CO2 + Isopentenyl diphosphate + phosphate in the cytosol. Diphosphomevalonate Decarboxylase, Cytosol, encoded by WP_000137657.1.
- Isopentenyl diphosphate <=> Dimethylallyl diphosphate in the cytosol. Isopentenyl-Diphosphate D-Isomerase (EC 5.3.3.2), encoded by WP_001192820.1 or HMPREF9541_RS17190.
- Farnesyl diphosphate <=> alpha-Farnesene + Diphosphate in the cytosol. (2E,6E)-farnesyl-diphosphate diphosphate-lyase(alpha-farnesene-forming), encoded by HMPREF9541_RS13675 or WP_001333535.1.
- ATP + (R)-mevalonate => (R)-5-phosphonatomevalonate(3-) + ADP + H+ in the cytosol. Mevalonate Kinase (ATP) Cytosol, encoded by WP_001219309.1 or HMPREF9541_RS13775.

Genes: WP_000137657.1, HMPREF9541_RS13675, WP_001333535.1, WP_001192820.1, HMPREF9541_RS17190, WP_001219309.1, HMPREF9541_RS13775